Pentose phosphate pathway in an organism or community that the file does not name
Subsystem of iYO844 (felipeg210303/GEMcompare), a genome-scale metabolic model of an organism or community that the file does not name. It holds 10 reactions and 7 genes.
The model file names no subsystems; reactions are grouped by the subsystem or pathway that their identifiers have in BiGG, VMH, KEGG or MetaCyc, so a group may be only a fragment of its pathway.

- r5p <-> ru5p-D in the cytoplasm. ribose-5-phosphate isomerase (EC 5.3.1.6), encoded by BG10942.
- ru5p-D <-> xu5p-D in the cytoplasm. ribulose 5-phosphate 3-epimerase (EC 5.1.3.1), encoded by BG13393.
- r5p + xu5p-D <-> g3p + s7p in the cytoplasm. transketolase (EC 2.2.1.1), encoded by BG11247.
- e4p + xu5p-D <-> f6p + g3p in the cytoplasm. transketolase (EC 2.2.1.1), encoded by BG11247.
- 2dr5p <-> acald + g3p in the cytoplasm. Deoxyribose-phosphate aldolase, encoded by BG10983.
- 2ddg6p -> g3p + pyr in the cytoplasm. 2-dehydro-3-deoxy-phosphogluconate aldolase (EC 4.1.2.14, 4.1.2.55), encoded by BG11396.
- g6p <-> g6p-B in the cytoplasm. Glucose-6-phosphate isomerase (EC 5.1.3.15, 5.3.1.9), encoded by BG12366.
- arab-D <-> rbl-D in the cytoplasm. arabinose isomerase, no gene assigned.
- atp + rbl-D -> adp + h + ru5p-D in the cytoplasm. D-ribulokinase, encoded by BG11905.
- 6pgl + h2o -> 6pgc + h in the cytoplasm. 6-phosphogluconolactonase (EC 3.1.1.31), no gene assigned.